One subsystem of blankName (saracardoso/Metabolic_Models), a genome-scale metabolic model of Homo sapiens: 3 reactions and 3 genes.

reaction | equation | compartment | EC | gene rule | PMID
Heme Oxygenase 1 | 5 H+ + heme + 3 NADPH + 3 O2 → biliverdin + CO + Fe2+ + 3 H2O + 3 NADP+ | cytosol | 1.14.99.3 | HMOX1 or HMOX2 | 16356137
Bilirubin Di-Glucuronide Production | bilirubin-monoglucuronoside + UDP-glucuronate → bilirubin-bisglucuronoside + UDP | endoplasmic reticulum | - | UGT1A8 | 6806320, 19880533 Closed in the default model.
UDP-Glucuronosyltransferase 1-10 Precursor, Cytosol | bilirubin + UDP-glucuronate → bilirubin-monoglucuronoside + UDP | cytosol | - | - | 21749716 Closed in the default model.

Genes: HMOX1, HMOX2, UGT1A8

Subsystem: Heme degradation